Folate biosynthesis in Saccharomyces cerevisiae S288C
Subsystem of sboModelWorkspacePostProteins (franciscozorrilla/Chalmers-iGEM2018), a genome-scale metabolic model of Saccharomyces cerevisiae S288C. It holds 12 reactions and 9 genes.

- chorismate + L-glutamine => 4-amino-4-deoxychorismate + L-glutamate in the cytoplasm. 4-amino-4-deoxychorismate synthase (EC 2.6.1.85), encoded by ABZ1 [YNR033W].
- 7,8-dihydropteroate + ATP + L-glutamate => ADP + dihydrofolic acid + H+ + phosphate in the cytoplasm. dihydrofolate synthase (EC 6.3.2.12), encoded by FOL3 [YMR113W].
- dihydrofolic acid + H+ + NADPH => NADP(+) + THF in the cytoplasm. dihydrofolate reductase (EC 1.5.1.3), encoded by DFR1 [YOR236W].
- ATP + L-glutamate + THF <=> 5,6,7,8-tetrahydrofolyl-L-glutamic acid + ADP + H+ + phosphate in the cytoplasm. tetrahydrofolate:L-glutamate gamma-ligase (ADP-forming) (EC 6.3.2.17), encoded by RMA1 [YKL132C] or MET7 [YOR241W].
- dihydrofolic acid + H+ + NADPH => NADP(+) + THF in the mitochondrion. dihydrofolate reductase (EC 1.5.1.3), encoded by DFR1 [YOR236W].
- 7,8-dihydroneopterin => 2-amino-6-(hydroxymethyl)-7,8-dihydropteridin-4-ol + glycolaldehyde in the mitochondrion. dihydroneopterin aldolase (EC 2.5.1.15, 2.7.6.3, 4.1.2.25), encoded by FOL1 [YNL256W].
- 2-amino-6-(hydroxymethyl)-7,8-dihydropteridin-4-ol + ATP => (2-amino-4-hydroxy-7,8-dihydropteridin-6-yl)methyl trihydrogen diphosphate + AMP + H+ in the mitochondrion. 2-amino-4-hydroxy-6-hydroxymethyldihydropteridine diphosphokinase (EC 2.5.1.15, 2.7.6.3, 4.1.2.25), encoded by FOL1 [YNL256W].
- (2-amino-4-hydroxy-7,8-dihydropteridin-6-yl)methyl trihydrogen diphosphate + 4-aminobenzoate => 7,8-dihydropteroate + diphosphate in the mitochondrion. dihydropteroate synthase (EC 2.5.1.15, 2.7.6.3, 4.1.2.25), encoded by FOL1 [YNL256W].
- 2-amino-6-(hydroxymethyl)-7,8-dihydropteridin-4-ol + 4-aminobenzoate => 7,8-dihydropteroate + H2O in the mitochondrion. dihydropteroate synthase (EC 2.5.1.15, 2.7.6.3, 4.1.2.25), encoded by FOL1 [YNL256W].
- GTP + H2O => 7,8-dihydroneopterin 3'-triphosphate + formate + H+ in the cytoplasm. GTP cyclohydrolase I (EC 3.5.4.16), encoded by FOL2 [YGR267C].
- 7,8-dihydroneopterin 3'-triphosphate + 3 H2O => 7,8-dihydroneopterin + 2 H+ + 3 phosphate in the cytoplasm. alkaline phosphatase (dihydroneopterin) (EC 3.1.3.1, 3.1.3.54, 3.1.7.6), encoded by PHO8 [YDR481C].
- GTP + 3 H2O => 2,5-diamino-4-hydroxy-6-(5-phosphoribosylamino)pyrimidine + diphosphate + formate + 2 H+ in the cytoplasm. GTP cyclohydrolase II (EC 3.5.4.25), encoded by RIB1 [YBL033C].

Genes: FOL1, ABZ1, PHO8, DFR1, FOL3, FOL2, RIB1, RMA1, MET7